# Metabolic pathways - Coprinopsis cinerea (gray shag) (part 2 of 9)
KEGG pathway cci01100
Organism: Coprinopsis cinerea (gray shag) (Eukaryotes > Fungi > Basidiomycetes > Agaricomycetes)
Derived from the reference map by orthology, which does not show that the pathway is active here.

De novo purine biosynthesis, PRPP + glutamine => IMP (module M00048, complete in this genome)
Step 3: 5'-Phosphoribosylglycinamide <=> 5'-Phosphoribosyl-N-formylglycinamide. 10-Formyltetrahydrofolate + 5'-Phosphoribosylglycinamide <=> Tetrahydrofolate + 5'-Phosphoribosyl-N-formylglycinamide (R04325, EC 2.1.2.2). Catalysed by phosphoribosylglycinamide formyltransferase: CC1G_04353.
Step 4: 5'-Phosphoribosyl-N-formylglycinamide <=> 2-(Formamido)-N1-(5'-phosphoribosyl)acetamidine. ATP + 5'-Phosphoribosyl-N-formylglycinamide + L-Glutamine + H2O <=> ADP + Orthophosphate + 2-(Formamido)-N1-(5'-phosphoribosyl)acetamidine + L-Glutamate (R04463, EC 6.3.5.3). Catalysed by phosphoribosylformylglycinamidine synthase: CC1G_11804.
Step 5: 2-(Formamido)-N1-(5'-phosphoribosyl)acetamidine <=> Aminoimidazole ribotide. ATP + 2-(Formamido)-N1-(5'-phosphoribosyl)acetamidine <=> ADP + Orthophosphate + Aminoimidazole ribotide (R04208, EC 6.3.3.1). Catalysed by phosphoribosylamine--glycine ligase / phosphoribosylformylglycinamidine cyclo-ligase: CC1G_01782.
Step 6: Aminoimidazole ribotide <=> 5-Carboxyamino-1-(5-phospho-D-ribosyl)imidazole. Reaction R07404. No gene is listed for this step.
Step 7: 5-Carboxyamino-1-(5-phospho-D-ribosyl)imidazole <=> 1-(5-Phospho-D-ribosyl)-5-amino-4-imidazolecarboxylate. Reaction R07405. No gene is listed for this step.
Alternative to steps 6-7: Aminoimidazole ribotide <=> 1-(5-Phospho-D-ribosyl)-5-amino-4-imidazolecarboxylate. 1-(5-Phospho-D-ribosyl)-5-amino-4-imidazolecarboxylate <=> Aminoimidazole ribotide + CO2 (R04209, EC 4.1.1.21). Catalysed by phosphoribosylaminoimidazole carboxylase: CC1G_11091.
Step 8: 1-(5-Phospho-D-ribosyl)-5-amino-4-imidazolecarboxylate <=> 1-(5'-Phosphoribosyl)-5-amino-4-(N-succinocarboxamide)-imidazole. ATP + 1-(5-Phospho-D-ribosyl)-5-amino-4-imidazolecarboxylate + L-Aspartate <=> ADP + Orthophosphate + 1-(5'-Phosphoribosyl)-5-amino-4-(N-succinocarboxamide)-imidazole (R04591, EC 6.3.2.6). Catalysed by phosphoribosylaminoimidazole-succinocarboxamide synthase: CC1G_05887.
Step 9: 1-(5'-Phosphoribosyl)-5-amino-4-(N-succinocarboxamide)-imidazole <=> 1-(5'-Phosphoribosyl)-5-amino-4-imidazolecarboxamide. 1-(5'-Phosphoribosyl)-5-amino-4-(N-succinocarboxamide)-imidazole <=> Fumarate + 1-(5'-Phosphoribosyl)-5-amino-4-imidazolecarboxamide (R04559, EC 4.3.2.2). Catalysed by adenylosuccinate lyase: CC1G_08733.
Step 10: 1-(5'-Phosphoribosyl)-5-amino-4-imidazolecarboxamide <=> 1-(5'-Phosphoribosyl)-5-formamido-4-imidazolecarboxamide. 10-Formyltetrahydrofolate + 1-(5'-Phosphoribosyl)-5-amino-4-imidazolecarboxamide <=> Tetrahydrofolate + 1-(5'-Phosphoribosyl)-5-formamido-4-imidazolecarboxamide (R04560, EC 2.1.2.3). Catalysed by phosphoribosylaminoimidazolecarboxamide formyltransferase / IMP cyclohydrolase: CC1G_08365.
Step 11: 1-(5'-Phosphoribosyl)-5-formamido-4-imidazolecarboxamide <=> IMP. IMP + H2O <=> 1-(5'-Phosphoribosyl)-5-formamido-4-imidazolecarboxamide (R01127, EC 3.5.4.10). Catalysed by phosphoribosylaminoimidazolecarboxamide formyltransferase / IMP cyclohydrolase: CC1G_08365.

Glycolysis (Embden-Meyerhof pathway), glucose => pyruvate (module M00001, complete in this genome)
Step 1: alpha-D-Glucose <=> alpha-D-Glucose 6-phosphate. ATP + alpha-D-Glucose <=> ADP + alpha-D-Glucose 6-phosphate (R01786, EC 2.7.1.1). Catalysed by hexokinase: CC1G_00460, CC1G_11986.
Step 2: alpha-D-Glucose 6-phosphate <=> D-Fructose 6-phosphate. Reaction R13199 (CC1G_15643), as in step 9 of module M00004.
Step 3: D-Fructose 6-phosphate <=> D-Fructose 1,6-bisphosphate. ATP + D-Fructose 6-phosphate <=> ADP + D-Fructose 1,6-bisphosphate (R00756, EC 2.7.1.11). Catalysed by 6-phosphofructokinase 1: CC1G_14425.
Step 4: D-Fructose 1,6-bisphosphate <=> Glycerone phosphate + D-Glyceraldehyde 3-phosphate (R01068, EC 4.1.2.13). Catalysed by fructose-bisphosphate aldolase, class II: CC1G_06383, CC1G_06653.
Step 5: Glycerone phosphate <=> D-Glyceraldehyde 3-phosphate. D-Glyceraldehyde 3-phosphate <=> Glycerone phosphate (R01015, EC 5.3.1.1). Catalysed by triosephosphate isomerase (TIM): CC1G_07287.
Step 6: D-Glyceraldehyde 3-phosphate <=> 3-Phospho-D-glyceroyl phosphate. D-Glyceraldehyde 3-phosphate + Orthophosphate + NAD+ <=> 3-Phospho-D-glyceroyl phosphate + NADH + H+ (R01061, EC 1.2.1.12). Catalysed by glyceraldehyde 3-phosphate dehydrogenase (phosphorylating): CC1G_09116, CC1G_09117.
Step 7: 3-Phospho-D-glyceroyl phosphate <=> 3-Phospho-D-glycerate. ATP + 3-Phospho-D-glycerate <=> ADP + 3-Phospho-D-glyceroyl phosphate (R01512, EC 2.7.2.3). Catalysed by phosphoglycerate kinase: CC1G_05205.
Step 8: 3-Phospho-D-glycerate <=> 2-Phospho-D-glycerate. 2-Phospho-D-glycerate <=> 3-Phospho-D-glycerate (R01518, EC 5.4.2.12). Catalysed by 2,3-bisphosphoglycerate-independent phosphoglycerate mutase: CC1G_02768.
Step 9: 2-Phospho-D-glycerate <=> Phosphoenolpyruvate. 2-Phospho-D-glycerate <=> Phosphoenolpyruvate + H2O (R00658, EC 4.2.1.11). Catalysed by enolase 1/2/3: CC1G_00616.
Step 10: Phosphoenolpyruvate <=> Pyruvate. ATP + Pyruvate <=> ADP + Phosphoenolpyruvate (R00200, EC 2.7.1.40). Catalysed by pyruvate kinase: CC1G_10283.

Leucine degradation, leucine => acetoacetate + acetyl-CoA (module M00036, complete in this genome)
Step 1: L-Leucine <=> 4-Methyl-2-oxopentanoate. L-Leucine + 2-Oxoglutarate <=> 4-Methyl-2-oxopentanoate + L-Glutamate (R01090, EC 2.6.1.42). Catalysed by branched-chain amino acid aminotransferase: CC1G_08649, CC1G_12167.
Step 2: 4-Methyl-2-oxopentanoate + Enzyme N6-(lipoyl)lysine => [Dihydrolipoyllysine-residue (2-methylpropanoyl)transferase] S-(3-methylbutanoyl)dihydrolipoyllysine. 4-Methyl-2-oxopentanoate + Thiamin diphosphate <=> 3-Methyl-1-hydroxybutyl-ThPP + CO2 (R07601, EC 1.2.4.4). Catalysed by 2-oxoisovalerate dehydrogenase E1 component subunit alpha: CC1G_02992; 2-oxoisovalerate dehydrogenase E1 component subunit beta: CC1G_01195. Then: 3-Methyl-1-hydroxybutyl-ThPP + Enzyme N6-(lipoyl)lysine <=> [Dihydrolipoyllysine-residue (2-methylpropanoyl)transferase] S-(3-methylbutanoyl)dihydrolipoyllysine + Thiamin diphosphate (R07602, EC 1.2.4.4). Catalysed by 2-oxoisovalerate dehydrogenase E1 component subunit alpha: CC1G_02992; 2-oxoisovalerate dehydrogenase E1 component subunit beta: CC1G_01195.
Step 3: [Dihydrolipoyllysine-residue (2-methylpropanoyl)transferase] S-(3-methylbutanoyl)dihydrolipoyllysine <=> 3-Methylbutanoyl-CoA + Enzyme N6-(dihydrolipoyl)lysine. 3-Methylbutanoyl-CoA + Enzyme N6-(dihydrolipoyl)lysine <=> CoA + [Dihydrolipoyllysine-residue (2-methylpropanoyl)transferase] S-(3-methylbutanoyl)dihydrolipoyllysine (R04097, EC 2.3.1.168). Catalysed by 2-oxoisovalerate dehydrogenase E2 component (dihydrolipoyl transacylase): CC1G_12062.
Step 4: Enzyme N6-(dihydrolipoyl)lysine <=> Enzyme N6-(lipoyl)lysine. Reaction R07618 (CC1G_07310), as in step 6 of module M00009.
Step 5: From the product of step 3: 3-Methylbutanoyl-CoA <=> 3-Methylcrotonyl-CoA. 3-Methylbutanoyl-CoA + FAD <=> 3-Methylcrotonyl-CoA + FADH2 (R04095, EC 1.3.8.4, 1.3.8.7). Catalysed by acyl-CoA dehydrogenase: CC1G_00086; isovaleryl-CoA dehydrogenase: CC1G_01087.
Step 6: 3-Methylcrotonyl-CoA <=> 3-Methylglutaconyl-CoA. ATP + 3-Methylcrotonyl-CoA + HCO3- <=> ADP + Orthophosphate + 3-Methylglutaconyl-CoA (R04138, EC 6.4.1.4). Catalysed by 3-methylcrotonyl-CoA carboxylase alpha subunit: CC1G_13741; 3-methylcrotonyl-CoA carboxylase beta subunit: CC1G_14677.
Step 7: 3-Methylglutaconyl-CoA <=> (S)-3-Hydroxy-3-methylglutaryl-CoA. (S)-3-Hydroxy-3-methylglutaryl-CoA <=> 3-Methylglutaconyl-CoA + H2O (R02085, EC 4.2.1.18). Catalysed by methylglutaconyl-CoA hydratase: CC1G_00164.
Step 8: (S)-3-Hydroxy-3-methylglutaryl-CoA <=> Acetoacetate. (S)-3-Hydroxy-3-methylglutaryl-CoA <=> Acetyl-CoA + Acetoacetate (R01360, EC 4.1.3.4). Catalysed by hydroxymethylglutaryl-CoA lyase: CC1G_15525.

Deoxyribonucleotide biosynthesis, ADP/GDP/CDP/UDP => dATP/dGTP/dCTP/dUTP (module M00053, complete in this genome)
Step 1: ADP <=> dADP. dADP + Thioredoxin disulfide + H2O <=> Thioredoxin + ADP (R02017, EC 1.17.4.1). Catalysed by ribonucleoside-diphosphate reductase subunit M1: CC1G_03383; ribonucleoside-diphosphate reductase subunit M2: CC1G_00200, CC1G_00201.
Step 2: dADP <=> dATP. ATP + dADP <=> ADP + dATP (R01137, EC 2.7.4.6). Catalysed by nucleoside-diphosphate kinase: CC1G_03855.
Step 3: New starting compound: GDP <=> dGDP. dGDP + Thioredoxin disulfide + H2O <=> GDP + Thioredoxin (R02019, EC 1.17.4.1). Catalysed by ribonucleoside-diphosphate reductase subunit M1: CC1G_03383; ribonucleoside-diphosphate reductase subunit M2: CC1G_00200, CC1G_00201.
Step 4: dGDP <=> dGTP. ATP + dGDP <=> ADP + dGTP (R01857, EC 2.7.4.6). Catalysed by nucleoside-diphosphate kinase: CC1G_03855.
Step 5: New starting compound: CDP <=> dCDP. dCDP + Thioredoxin disulfide + H2O <=> Thioredoxin + CDP (R02024, EC 1.17.4.1). Catalysed by ribonucleoside-diphosphate reductase subunit M1: CC1G_03383; ribonucleoside-diphosphate reductase subunit M2: CC1G_00200, CC1G_00201.
Step 6: dCDP <=> dCTP. ATP + dCDP <=> ADP + dCTP (R02326, EC 2.7.4.6). Catalysed by nucleoside-diphosphate kinase: CC1G_03855.
Step 7: New starting compound: UDP <=> dUDP. dUDP + Thioredoxin disulfide + H2O <=> Thioredoxin + UDP (R02018, EC 1.17.4.1). Catalysed by ribonucleoside-diphosphate reductase subunit M1: CC1G_03383; ribonucleoside-diphosphate reductase subunit M2: CC1G_00200, CC1G_00201.
Step 8: dUDP <=> dUTP. ATP + dUDP <=> ADP + dUTP (R02331, EC 2.7.4.6). Catalysed by nucleoside-diphosphate kinase: CC1G_03855.

Gluconeogenesis, oxaloacetate => fructose-6P (module M00003, complete in this genome)
Step 1: Oxaloacetate <=> Phosphoenolpyruvate. ATP + Oxaloacetate <=> ADP + Phosphoenolpyruvate + CO2 (R00341, EC 4.1.1.49). Catalysed by phosphoenolpyruvate carboxykinase (ATP): CC1G_02063.
Step 2: Phosphoenolpyruvate <=> 2-Phospho-D-glycerate. Reaction R00658 (CC1G_00616), as in step 9 of module M00001.
Step 3: 2-Phospho-D-glycerate <=> 3-Phospho-D-glycerate. Reaction R01518 (CC1G_02768), as in step 8 of module M00001.
Step 4: 3-Phospho-D-glycerate <=> 3-Phospho-D-glyceroyl phosphate. Reaction R01512 (CC1G_05205), as in step 7 of module M00001.
Step 5: 3-Phospho-D-glyceroyl phosphate <=> D-Glyceraldehyde 3-phosphate. Reaction R01061 (CC1G_09116, CC1G_09117), as in step 6 of module M00001.
Step 6: D-Glyceraldehyde 3-phosphate <=> Glycerone phosphate. Reaction R01015 (CC1G_07287), as in step 5 of module M00001.
Step 7: Glycerone phosphate + D-Glyceraldehyde 3-phosphate <=> D-Fructose 1,6-bisphosphate. Reaction R01068 (CC1G_06383, CC1G_06653), as in step 4 of module M00001.
Step 8: D-Fructose 1,6-bisphosphate <=> D-Fructose 6-phosphate. D-Fructose 1,6-bisphosphate + H2O <=> D-Fructose 6-phosphate + Orthophosphate (R00762, EC 3.1.3.11). Catalysed by fructose-1,6-bisphosphatase I: CC1G_04247.

Heme biosynthesis, animals and fungi, glycine => heme (module M00868, complete in this genome)
Step 1: Glycine <=> 5-Aminolevulinate. Succinyl-CoA + Glycine <=> 5-Aminolevulinate + CoA + CO2 (R00830, EC 2.3.1.37). Catalysed by 5-aminolevulinate synthase: CC1G_00058.
Step 2: 5-Aminolevulinate <=> Porphobilinogen. 2 5-Aminolevulinate <=> Porphobilinogen + 2 H2O (R00036, EC 4.2.1.24). Catalysed by porphobilinogen synthase: CC1G_01960.
Step 3: Porphobilinogen <=> Hydroxymethylbilane. 4 Porphobilinogen + H2O <=> Hydroxymethylbilane + 4 Ammonia (R00084, EC 2.5.1.61). Catalysed by hydroxymethylbilane synthase: CC1G_11378.
Step 4: Hydroxymethylbilane <=> Uroporphyrinogen III. Hydroxymethylbilane <=> Uroporphyrinogen III + H2O (R03165, EC 4.2.1.75). Catalysed by uroporphyrinogen-III synthase: CC1G_08731.
Step 5: Uroporphyrinogen III <=> Coproporphyrinogen III. Uroporphyrinogen III <=> Coproporphyrinogen III + 4 CO2 (R03197, EC 4.1.1.37). Catalysed by uroporphyrinogen decarboxylase: CC1G_01304.
Step 6: Coproporphyrinogen III <=> Protoporphyrinogen IX. Coproporphyrinogen III + Oxygen <=> Protoporphyrinogen IX + 2 CO2 + 2 H2O (R03220, EC 1.3.3.3). Catalysed by coproporphyrinogen III oxidase: CC1G_08328.
Step 7: Protoporphyrinogen IX <=> Protoporphyrin. Protoporphyrinogen IX + 3 Oxygen <=> Protoporphyrin + 3 Hydrogen peroxide (R03222, EC 1.3.3.4). Catalysed by protoporphyrinogen/coproporphyrinogen III oxidase: CC1G_03377.
Step 8: Protoporphyrin <=> Heme. Protoporphyrin + Fe2+ <=> Heme + 2 H+ (R00310, EC 4.98.1.1). Catalysed by protoporphyrin/coproporphyrin ferrochelatase: CC1G_01900.

Shikimate pathway, phosphoenolpyruvate + erythrose-4P => chorismate (module M00022, complete in this genome)
Step 1: Phosphoenolpyruvate + D-Erythrose 4-phosphate <=> 2-Dehydro-3-deoxy-D-arabino-heptonate 7-phosphate. Phosphoenolpyruvate + D-Erythrose 4-phosphate + H2O <=> 2-Dehydro-3-deoxy-D-arabino-heptonate 7-phosphate + Orthophosphate (R01826, EC 2.5.1.54). Catalysed by 3-deoxy-7-phosphoheptulonate synthase: CC1G_07125, CC1G_09707, CC1G_14056.
Step 2: 2-Dehydro-3-deoxy-D-arabino-heptonate 7-phosphate <=> 3-Dehydroquinate. 2-Dehydro-3-deoxy-D-arabino-heptonate 7-phosphate <=> 3-Dehydroquinate + Orthophosphate (R03083, EC 4.2.3.4). Catalysed by pentafunctional AROM polypeptide: CC1G_09809.
Step 3: 3-Dehydroquinate <=> 3-Dehydroshikimate. 3-Dehydroquinate <=> 3-Dehydroshikimate + H2O (R03084, EC 4.2.1.10). Catalysed by pentafunctional AROM polypeptide: CC1G_09809.
Step 4: 3-Dehydroshikimate <=> Shikimate. Shikimate + NADP+ <=> 3-Dehydroshikimate + NADPH + H+ (R02413, EC 1.1.1.25). Catalysed by pentafunctional AROM polypeptide: CC1G_09809.
Step 5: Shikimate <=> Shikimate 3-phosphate. ATP + Shikimate <=> ADP + Shikimate 3-phosphate (R02412, EC 2.7.1.71). Catalysed by pentafunctional AROM polypeptide: CC1G_09809.
Step 6: Shikimate 3-phosphate <=> 5-O-(1-Carboxyvinyl)-3-phosphoshikimate. Phosphoenolpyruvate + Shikimate 3-phosphate <=> Orthophosphate + 5-O-(1-Carboxyvinyl)-3-phosphoshikimate (R03460, EC 2.5.1.19). Catalysed by pentafunctional AROM polypeptide: CC1G_09809.
Step 7: 5-O-(1-Carboxyvinyl)-3-phosphoshikimate <=> Chorismate. 5-O-(1-Carboxyvinyl)-3-phosphoshikimate <=> Chorismate + Orthophosphate (R01714, EC 4.2.3.5). Catalysed by chorismate synthase: CC1G_03718.

Tryptophan biosynthesis, chorismate => tryptophan (module M00023, complete in this genome)
Step 1: Chorismate <=> Anthranilate. Chorismate + Ammonia <=> Anthranilate + Pyruvate + H2O (R00985, EC 4.1.3.27). Catalysed by anthranilate synthase component I: CC1G_10822; anthranilate synthase / indole-3-glycerol phosphate synthase / phosphoribosylanthranilate isomerase: CC1G_02006, CC1G_09785. Alternatively: Chorismate + L-Glutamine <=> Anthranilate + Pyruvate + L-Glutamate (R00986, EC 4.1.3.27). Catalysed by anthranilate synthase component I: CC1G_10822; anthranilate synthase / indole-3-glycerol phosphate synthase / phosphoribosylanthranilate isomerase: CC1G_02006, CC1G_09785.
Step 2: Anthranilate <=> N-(5-Phospho-D-ribosyl)anthranilate. N-(5-Phospho-D-ribosyl)anthranilate + Diphosphate <=> Anthranilate + 5-Phospho-alpha-D-ribose 1-diphosphate (R01073, EC 2.4.2.18). Catalysed by anthranilate phosphoribosyltransferase: CC1G_02982.
Step 3: N-(5-Phospho-D-ribosyl)anthranilate <=> 1-(2-Carboxyphenylamino)-1-deoxy-D-ribulose 5-phosphate (R03509, EC 5.3.1.24). Catalysed by anthranilate synthase / indole-3-glycerol phosphate synthase / phosphoribosylanthranilate isomerase: CC1G_02006, CC1G_09785.
Step 4: 1-(2-Carboxyphenylamino)-1-deoxy-D-ribulose 5-phosphate <=> Indoleglycerol phosphate. 1-(2-Carboxyphenylamino)-1-deoxy-D-ribulose 5-phosphate <=> Indoleglycerol phosphate + CO2 + H2O (R03508, EC 4.1.1.48). Catalysed by anthranilate synthase / indole-3-glycerol phosphate synthase / phosphoribosylanthranilate isomerase: CC1G_02006, CC1G_09785.
Step 5: Indoleglycerol phosphate <=> L-Tryptophan. L-Serine + Indoleglycerol phosphate <=> L-Tryptophan + D-Glyceraldehyde 3-phosphate + H2O (R02722, EC 4.2.1.20). Catalysed by tryptophan synthase: CC1G_13871.

Ubiquinone biosynthesis, eukaryotes, 4-hydroxybenzoate + polyprenyl-PP => ubiquinone (module M00128, complete in this genome)
Step 1: 4-Hydroxybenzoate + all-trans-Polyprenyl diphosphate <=> 4-Hydroxy-3-polyprenylbenzoate. all-trans-Polyprenyl diphosphate + 4-Hydroxybenzoate <=> 4-Hydroxy-3-polyprenylbenzoate + Diphosphate (R05000, EC 2.5.1.39). Catalysed by 4-hydroxybenzoate polyprenyltransferase: CC1G_07498, CC1G_11104, CC1G_11111, CC1G_14657.
Step 2: 4-Hydroxy-3-polyprenylbenzoate <=> 3,4-Dihydroxy-5-polyprenylbenzoate. 4-Hydroxy-3-polyprenylbenzoate + 2 Reduced [2Fe-2S] ferredoxin + Oxygen + 2 H+ <=> 3,4-Dihydroxy-5-polyprenylbenzoate + 2 Oxidized [2Fe-2S] ferredoxin + H2O (R08770, EC 1.14.15.45). Catalysed by 4-hydroxy-3-polyprenylbenzoate 5-hydroxylase / 2-methoxy-6-polyprenylphenol 4-hydroxylase: CC1G_00949.
Step 3: 3,4-Dihydroxy-5-polyprenylbenzoate <=> 3-Methoxy-4-hydroxy-5-polyprenylbenzoate. 3,4-Dihydroxy-5-polyprenylbenzoate + S-Adenosyl-L-methionine <=> 3-Methoxy-4-hydroxy-5-polyprenylbenzoate + S-Adenosyl-L-homocysteine (R08771, EC 2.1.1.114). Catalysed by polyprenyldihydroxybenzoate methyltransferase / 3-demethylubiquinol 3-O-methyltransferase: CC1G_00829.
Step 4: 3-Methoxy-4-hydroxy-5-polyprenylbenzoate <=> 2-Polyprenyl-6-methoxyphenol. 3-Methoxy-4-hydroxy-5-polyprenylbenzoate <=> 2-Polyprenyl-6-methoxyphenol + CO2 (R08772, EC 4.1.1.130). Catalysed by 4-hydroxy-3-methoxy-5-polyprenylbenzoate decarboxylase: CC1G_11644.
Step 5: 2-Polyprenyl-6-methoxyphenol <=> 2-Methoxy-6-all-trans-polyprenyl-1,4-benzoquinol. 2-Polyprenyl-6-methoxyphenol + 2 Reduced [2Fe-2S] ferredoxin + Oxygen + 2 H+ <=> 2-Methoxy-6-all-trans-polyprenyl-1,4-benzoquinol + 2 Oxidized [2Fe-2S] ferredoxin + H2O (R13426, EC 1.14.15.46). Catalysed by 4-hydroxy-3-polyprenylbenzoate 5-hydroxylase / 2-methoxy-6-polyprenylphenol 4-hydroxylase: CC1G_00949.
Step 6: 2-Methoxy-6-all-trans-polyprenyl-1,4-benzoquinol <=> 5-Methoxy-2-methyl-3-(all-trans-polyprenyl)benzene-1,4-diol. S-Adenosyl-L-methionine + 2-Methoxy-6-all-trans-polyprenyl-1,4-benzoquinol <=> S-Adenosyl-L-homocysteine + 5-Methoxy-2-methyl-3-(all-trans-polyprenyl)benzene-1,4-diol (R09737, EC 2.1.1.201). Catalysed by 2-methoxy-6-polyprenyl-1,4-benzoquinol methylase: CC1G_03472.
Step 7: 5-Methoxy-2-methyl-3-(all-trans-polyprenyl)benzene-1,4-diol => 2-Polyprenyl-3-methyl-6-methoxy-1,4-benzoquinone. Reaction R13456. No gene is listed for this step.
Step 8: 2-Polyprenyl-3-methyl-6-methoxy-1,4-benzoquinone <=> 2-Polyprenyl-3-methyl-5-hydroxy-6-methoxy-1,4-benzoquinone. Reaction R13408. No gene is listed for this step.
Step 9: 2-Polyprenyl-3-methyl-5-hydroxy-6-methoxy-1,4-benzoquinone <=> Ubiquinone. 2-Polyprenyl-3-methyl-5-hydroxy-6-methoxy-1,4-benzoquinone + S-Adenosyl-L-methionine <=> Ubiquinone + S-Adenosyl-L-homocysteine (R08781, EC 2.1.1.64). Catalysed by polyprenyldihydroxybenzoate methyltransferase / 3-demethylubiquinol 3-O-methyltransferase: CC1G_00829.

Glyoxylate cycle (module M00012, complete in this genome)
Step 1: Acetyl-CoA + Oxaloacetate <=> Citrate. Reaction R00351 (CC1G_12964, CC1G_13461, CC1G_14401), as in step 1 of module M00009.
Step 2: Citrate <=> cis-Aconitate. Reaction R01325 (CC1G_10805), as in step 2 of module M00009.
Step 3: cis-Aconitate <=> Isocitrate. Reaction R01900 (CC1G_10805), as in step 2 of module M00009.
Step 4: Isocitrate <=> Glyoxylate. Isocitrate <=> Succinate + Glyoxylate (R00479, EC 4.1.3.1). Catalysed by isocitrate/methylisocitrate lyase: CC1G_06620, CC1G_07122.
Step 5: Acetyl-CoA + Glyoxylate <=> (S)-Malate. (S)-Malate + CoA <=> Acetyl-CoA + H2O + Glyoxylate (R00472, EC 2.3.3.9). Catalysed by malate synthase: CC1G_02345.
Step 6: (S)-Malate <=> Oxaloacetate. Reaction R00342 (CC1G_06656, CC1G_09115), as in step 10 of module M00009.

Threonine biosynthesis, aspartate => homoserine => threonine (module M00018, complete in this genome)
Step 1: L-Aspartate <=> 4-Phospho-L-aspartate. ATP + L-Aspartate <=> ADP + 4-Phospho-L-aspartate (R00480, EC 2.7.2.4). Catalysed by aspartate kinase: CC1G_05490, CC1G_11606.
Step 2: 4-Phospho-L-aspartate <=> L-Aspartate 4-semialdehyde. L-Aspartate 4-semialdehyde + Orthophosphate + NADP+ <=> 4-Phospho-L-aspartate + NADPH + H+ (R02291, EC 1.2.1.11). Catalysed by aspartate-semialdehyde dehydrogenase: CC1G_07878.
Step 3: L-Aspartate 4-semialdehyde <=> L-Homoserine. L-Homoserine + NAD+ <=> L-Aspartate 4-semialdehyde + NADH + H+ (R01773, EC 1.1.1.3). Catalysed by homoserine dehydrogenase: CC1G_07739. Alternatively: L-Homoserine + NADP+ <=> L-Aspartate 4-semialdehyde + NADPH + H+ (R01775, EC 1.1.1.3). Catalysed by homoserine dehydrogenase: CC1G_07739.
Step 4: L-Homoserine <=> O-Phospho-L-homoserine. ATP + L-Homoserine <=> ADP + O-Phospho-L-homoserine (R01771, EC 2.7.1.39). Catalysed by homoserine kinase: CC1G_03758.
Step 5: O-Phospho-L-homoserine <=> L-Threonine. O-Phospho-L-homoserine + H2O <=> L-Threonine + Orthophosphate (R01466, EC 4.2.3.1). Catalysed by threonine synthase: CC1G_06914.

Pyrimidine deoxyribonucleotide biosynthesis, UDP => dTTP (module M00938, complete in this genome)
Step 1: UDP <=> dUDP. Reaction R02018 (CC1G_03383, CC1G_00200, CC1G_00201), as in step 7 of module M00053.
Step 2: dUDP <=> dUTP. Reaction R02331 (CC1G_03855), as in step 8 of module M00053.
Step 3: dUTP <=> dUMP. dUTP + H2O <=> dUMP + Diphosphate (R02100, EC 3.6.1.23). Catalysed by dUTP diphosphatase: CC1G_00125.
Step 4: dUMP <=> dTMP. dUMP + 5,10-Methylenetetrahydrofolate <=> Dihydrofolate + dTMP (R02101, EC 2.1.1.45). Catalysed by thymidylate synthase: CC1G_01532.
Step 5: dTMP <=> dTDP. ATP + dTMP <=> ADP + dTDP (R02094, EC 2.7.4.9). Catalysed by dTMP kinase: CC1G_05920.
Step 6: dTDP <=> dTTP. ATP + dTDP <=> ADP + dTTP (R02093, EC 2.7.4.6). Catalysed by nucleoside-diphosphate kinase: CC1G_03855.

Ornithine biosynthesis, glutamate => ornithine (module M00028, complete in this genome)
Step 1: L-Glutamate <=> N-Acetyl-L-glutamate. Acetyl-CoA + L-Glutamate <=> CoA + N-Acetyl-L-glutamate (R00259, EC 2.3.1.1). Catalysed by amino-acid N-acetyltransferase: CC1G_01743; glutamate N-acetyltransferase / amino-acid N-acetyltransferase: CC1G_08401.
Step 2: N-Acetyl-L-glutamate <=> N-Acetyl-L-glutamate 5-phosphate. ATP + N-Acetyl-L-glutamate <=> ADP + N-Acetyl-L-glutamate 5-phosphate (R02649, EC 2.7.2.8). Catalysed by N-acetyl-gamma-glutamyl-phosphate reductase / acetylglutamate kinase: CC1G_06506.
Step 3: N-Acetyl-L-glutamate 5-phosphate <=> N-Acetyl-L-glutamate 5-semialdehyde. N-Acetyl-L-glutamate 5-semialdehyde + Orthophosphate + NADP+ <=> N-Acetyl-L-glutamate 5-phosphate + NADPH + H+ (R03443, EC 1.2.1.38). Catalysed by N-acetyl-gamma-glutamyl-phosphate reductase / acetylglutamate kinase: CC1G_06506.
Step 4: N-Acetyl-L-glutamate 5-semialdehyde <=> N-Acetylornithine. N-Acetylornithine + 2-Oxoglutarate <=> N-Acetyl-L-glutamate 5-semialdehyde + L-Glutamate (R02283, EC 2.6.1.11). Catalysed by acetylornithine aminotransferase: CC1G_14581.
Step 5: N-Acetylornithine <=> L-Ornithine. N-Acetylornithine + L-Glutamate <=> L-Ornithine + N-Acetyl-L-glutamate (R02282, EC 2.3.1.35). Catalysed by glutamate N-acetyltransferase / amino-acid N-acetyltransferase: CC1G_08401.

Guanine ribonucleotide biosynthesis, IMP => GDP,GTP (module M00050, complete in this genome)
Step 1: IMP <=> Xanthosine 5'-phosphate. IMP + NAD+ + H2O <=> Xanthosine 5'-phosphate + NADH + H+ (R01130, EC 1.1.1.205). Catalysed by IMP dehydrogenase: CC1G_09717.
Step 2: Xanthosine 5'-phosphate <=> GMP. ATP + Xanthosine 5'-phosphate + Ammonia <=> AMP + Diphosphate + GMP (R01230, EC 6.3.5.2). Catalysed by GMP synthase (glutamine-hydrolysing): CC1G_11893. Alternatively: ATP + Xanthosine 5'-phosphate + L-Glutamine + H2O <=> AMP + Diphosphate + GMP + L-Glutamate (R01231, EC 6.3.5.2). Catalysed by GMP synthase (glutamine-hydrolysing): CC1G_11893.
Step 3: GMP <=> GDP. ATP + GMP <=> ADP + GDP (R00332, EC 2.7.4.8). Catalysed by guanylate kinase: CC1G_13164.
Step 4: GDP <=> GTP. ATP + GDP <=> ADP + GTP (R00330, EC 2.7.4.6). Catalysed by nucleoside-diphosphate kinase: CC1G_03855.

Pyrimidine ribonucleotide biosynthesis, UMP => UDP/UTP,CDP/CTP (module M00052, complete in this genome)
Step 1: UMP <=> UDP. ATP + UMP <=> ADP + UDP (R00158, EC 2.7.4.14). Catalysed by UMP-CMP kinase: CC1G_11766.
Step 2: UDP <=> UTP. ATP + UDP <=> ADP + UTP (R00156, EC 2.7.4.6). Catalysed by nucleoside-diphosphate kinase: CC1G_03855.
Step 3: UTP <=> CTP. ATP + UTP + Ammonia <=> ADP + Orthophosphate + CTP (R00571, EC 6.3.4.2). Catalysed by CTP synthase: CC1G_05482. Alternatively: ATP + UTP + L-Glutamine + H2O <=> ADP + Orthophosphate + CTP + L-Glutamate (R00573, EC 6.3.4.2). Catalysed by CTP synthase: CC1G_05482.
Step 4: CTP <=> CDP. ATP + CDP <=> ADP + CTP (R00570, EC 2.7.4.6). Catalysed by nucleoside-diphosphate kinase: CC1G_03855.

C1-unit interconversion, eukaryotes (module M00141, complete in this genome)
Step 1: Tetrahydrofolate <=> 5,10-Methylenetetrahydrofolate. 5,10-Methylenetetrahydrofolate + Glycine + H2O <=> Tetrahydrofolate + L-Serine (R00945, EC 2.1.2.1). Catalysed by glycine hydroxymethyltransferase: CC1G_10328.
Step 2: 5,10-Methylenetetrahydrofolate <=> 5,10-Methenyltetrahydrofolate. 5,10-Methylenetetrahydrofolate + NADP+ <=> 5,10-Methenyltetrahydrofolate + NADPH (R01220, EC 1.5.1.5). Catalysed by methylenetetrahydrofolate dehydrogenase (NADP+) / methenyltetrahydrofolate cyclohydrolase / formyltetrahydrofolate synthetase: CC1G_13910. Alternatively: 5,10-Methylenetetrahydrofolate + NAD+ <=> 5,10-Methenyltetrahydrofolate + NADH (R01218, EC 1.5.1.15). Catalysed by methylenetetrahydrofolate dehydrogenase (NAD+): CC1G_01428.
Step 3: 5,10-Methenyltetrahydrofolate <=> 10-Formyltetrahydrofolate. 5,10-Methenyltetrahydrofolate + H2O <=> 10-Formyltetrahydrofolate + H+ (R01655, EC 3.5.4.9). Catalysed by methylenetetrahydrofolate dehydrogenase (NADP+) / methenyltetrahydrofolate cyclohydrolase / formyltetrahydrofolate synthetase: CC1G_13910.
Step 4: 10-Formyltetrahydrofolate <=> Tetrahydrofolate. Tetrahydrofolate + Formate + ATP <=> ADP + Orthophosphate + 10-Formyltetrahydrofolate (R00943, EC 6.3.4.3). Catalysed by methylenetetrahydrofolate dehydrogenase (NADP+) / methenyltetrahydrofolate cyclohydrolase / formyltetrahydrofolate synthetase: CC1G_13910.

Coenzyme A biosynthesis, pantothenate => CoA (module M00120, complete in this genome)
Step 1: Pantothenate <=> D-4'-Phosphopantothenate. ATP + Pantothenate <=> ADP + D-4'-Phosphopantothenate (R03018, EC 2.7.1.33). Catalysed by type II pantothenate kinase: CC1G_06625.
Step 2: D-4'-Phosphopantothenate <=> (R)-4'-Phosphopantothenoyl-L-cysteine. ATP + D-4'-Phosphopantothenate + L-Cysteine <=> AMP + Diphosphate + (R)-4'-Phosphopantothenoyl-L-cysteine (R04230, EC 6.3.2.51). Catalysed by phosphopantothenate---cysteine ligase (ATP): CC1G_07662.
Step 3: (R)-4'-Phosphopantothenoyl-L-cysteine <=> Pantetheine 4'-phosphate. (R)-4'-Phosphopantothenoyl-L-cysteine <=> Pantetheine 4'-phosphate + CO2 (R03269, EC 4.1.1.36). Catalysed by phosphopantothenoylcysteine decarboxylase: CC1G_14945.
Step 4: Pantetheine 4'-phosphate <=> Dephospho-CoA. ATP + Pantetheine 4'-phosphate <=> Diphosphate + Dephospho-CoA (R03035, EC 2.7.7.3). Catalysed by pantetheine-phosphate adenylyltransferase: CC1G_01059.
Step 5: Dephospho-CoA <=> CoA. ATP + Dephospho-CoA <=> ADP + CoA (R00130, EC 2.7.1.24). Catalysed by dephospho-CoA kinase: CC1G_06170.

Biotin biosynthesis, pimeloyl-ACP/CoA => biotin (module M00123, complete in this genome)
Step 1: Pimeloyl-[acyl-carrier protein] <=> 8-Amino-7-oxononanoate. Pimeloyl-[acyl-carrier protein] + L-Alanine <=> 8-Amino-7-oxononanoate + Acyl-carrier protein + CO2 (R10124, EC 2.3.1.47). Catalysed by 8-amino-7-oxononanoate synthase: CC1G_08090.
Step 2: New starting compound: Pimeloyl-CoA <=> 8-Amino-7-oxononanoate. Pimeloyl-CoA + L-Alanine <=> 8-Amino-7-oxononanoate + CoA + CO2 (R03210, EC 2.3.1.47). Catalysed by 8-amino-7-oxononanoate synthase: CC1G_08090.
Step 3: 8-Amino-7-oxononanoate <=> 7,8-Diaminononanoate. S-Adenosyl-L-methionine + 8-Amino-7-oxononanoate <=> S-Adenosyl-4-methylthio-2-oxobutanoate + 7,8-Diaminononanoate (R03231, EC 2.6.1.62). Catalysed by bifunctional dethiobiotin synthetase / spermidine---8-amino-7-oxononanoate transaminase: CC1G_06303.
Step 4: 7,8-Diaminononanoate <=> Dethiobiotin. ATP + 7,8-Diaminononanoate + CO2 <=> ADP + Orthophosphate + Dethiobiotin (R03182, EC 6.3.3.3). Catalysed by bifunctional dethiobiotin synthetase / spermidine---8-amino-7-oxononanoate transaminase: CC1G_06303.
Step 5: Dethiobiotin <=> Biotin. Dethiobiotin + Sulfur donor + 2 S-Adenosyl-L-methionine + 2 e- + 2 H+ <=> Biotin + 2 L-Methionine + 2 5'-Deoxyadenosine (R01078, EC 2.8.1.6). Catalysed by biotin synthase: CC1G_04385.

Sphingosine biosynthesis (module M00099, complete in this genome)
Step 1: Palmitoyl-CoA <=> 3-Dehydrosphinganine. Palmitoyl-CoA + L-Serine <=> 3-Dehydrosphinganine + CoA + CO2 (R01281, EC 2.3.1.50). Catalysed by serine palmitoyltransferase: CC1G_06977, CC1G_07528.
Step 2: 3-Dehydrosphinganine <=> Sphinganine. Sphinganine + NADP+ <=> 3-Dehydrosphinganine + NADPH + H+ (R02978, EC 1.1.1.102). Catalysed by 3-dehydrosphinganine reductase: CC1G_02203.
Step 3: Sphinganine <=> Dihydroceramide. Acyl-CoA + Sphinganine <=> CoA + Dihydroceramide (R06517, EC 2.3.1.297). Catalysed by very-long-chain ceramide synthase: CC1G_00262, CC1G_00386.
